AGORA2 Escherichia coli P0299438 6, a genome-scale metabolic model of Escherichia coli P0299438 6: subsystems with one or two reactions

Carbon fixation pathways in prokaryotes
1. 3-Hydroxypropionyl-CoA hydro-lyase (3HPCOAHL)
   3-hydroxypropanoyl-CoA(4-) <-> H2O + acryloyl-CoA(4-)  (cytosol)
   Genes: ECP02994386_RS21315 or ECP02994386_RS12960

Benzoate degradation
1. 3-oxoadipyl-CoA thiolase (3OXCOAT), EC 2.3.1.174
   CoA + 3-Oxoadipyl-CoA -> Acetyl-CoA + Succinyl-CoA  (cytosol)

Aminobenzoate degradation
1. 4-Nitrophenyl phosphate phosphohydrolase (4NTPPH2), EC 3.1.3.1, 3.1.3.2, 3.1.3.41
   4-nitrophenyl phosphate(2-) + H2O -> H+ + phosphate + 4-Hydroxynitrobenzene, p-Nitrophenol  (cytosol)
   Genes: ECP02994386_RS02050
2. Acylamide aminohydrolase (BZAMAH), EC 3.5.1.4
   Benzamide + H2O -> benzoate + Ammonium  (cytosol)
   Genes: ECP02994386_RS01250

Beta-alanine metabolism
1. Aminobutyraldehyde Dehydrogenase (ABUTD), EC 1.2.1.-, 1.2.1.19, 1.2.1.3
   4-Aminobutanal + H2O + NAD+ -> 4-Aminobutanoate + 2 H+ + NADH  (cytosol)
   Genes: ECP02994386_RS08100
2. Aspartate 1-Decarboxylase (ASP1DC), EC 4.1.1.11, 4.1.1.15
   L-aspartate + H+ -> beta-alanine + CO2  (cytosol)
   Genes: 1116041.3.129.peg

Transport, extracellular
1. Benzamide diffusion extracellular to periplasm (BZAMtex)
   Benzamide [extracellular space] <-> Benzamide [periplasm]

Biosynthesis of siderophore group nonribosomal peptides
1. isochorismatase (ICHORT), EC 3.3.2.1
   H2O + Isochorismate -> 2,3-Dihydro-2,3-dihydroxybenzoate + Pyruvate  (cytosol)
   Genes: ECP02994386_RS03060
2. 2,3-dihydro-2,3-dihydroxybenzoate dehydrogenase (DHBD), EC 1.3.1.28
   2,3-Dihydro-2,3-dihydroxybenzoate + NAD+ <-> 2,3-Dihydroxybenzoate + H+ + NADH  (cytosol)
   Genes: ECP02994386_RS03065

Nucleotide sugar metabolism
1. Glucose-1-Phosphate Thymidylyltransferase (G1PTT), EC 2.7.7.24
   dTTP + D-Glucose 1-phosphate + H+ -> dTDP-glucose(2-) + Diphosphate  (cytosol)
   Genes: ECP02994386_RS01955 or ECP02994386_RS21025 or ECP02994386_RS11225
2. DTDPglucose 4, 6-Dehydratase (TDPGDH), EC 4.2.1.46
   dTDP-glucose(2-) -> dTDP-4-dehydro-6-deoxy-alpha-D-glucose(2-) + H2O  (cytosol)
   Genes: ECP02994386_RS11235 or ECP02994386_RS21020

Heparan sulfate degradation
1. B-galactosidase (Lactulose) (GALASE_LACTL)
   H2O + Lactulose -> D-Fructose + D-Galactose  (cytosol)
   Genes: 1116041.3.360_12.peg

tRNA Charging
1. glutamyl-tRNA reductase (GLUTRR), EC 1.2.1.70
   L-Glutamyl-tRNA(Glu) + H+ + NADPH -> L-Glutamate 1-semialdehyde + NADP+ + tRNA (Glu)  (cytosol)
   Genes: ECP02994386_RS06955
2. Glutamyl-tRNA synthetase (GLUTRS), EC 6.1.1.17
   ATP + L-glutamate + tRNA (Glu) -> AMP + L-Glutamyl-tRNA(Glu) + Diphosphate  (cytosol)
   Genes: ECP02994386_RS13435

Miscellaneous
1. Carboxylic Acid Dissociation (H2CO3D), EC 4.2.1.1
   CO2 + H2O <-> H+ + Bicarbonate  (cytosol)
   Genes: ECP02994386_RS01845 or ECP02994386_RS00635

Squalene and cholesterol synthesis
1. Isopentenyl-Diphosphate D-Isomerase (IPDDI), EC 5.3.3.2
   Isopentenyl diphosphate <-> Dimethylallyl diphosphate  (cytosol)
   Genes: ECP02994386_RS15855

Oxidative phosphorylation
1. Inorganic Diphosphatase (PPA), EC 3.6.1.1
   H2O + Diphosphate -> H+ + 2 phosphate  (cytosol)
   Genes: ECP02994386_RS23655

Selenoamino acid metabolism
1. Selenophosphate Synthase (SELNPS), EC 2.7.9.3
   ATP + H2O + Selenide -> AMP + phosphate + Selenophosphate  (cytosol)
   Genes: ECP02994386_RS09675

Naphthalene degradation
1. Acetyl-CoA:acetoacetyl-CoA transferase, alpha subunit (EC 2.8.3.8) (SNCOAT), EC 2.8.3.-
   Naphthyl-2-methyl-succinic acid + Succinyl-CoA <-> Naphthyl-2-methyl-succinyl-CoA + Succinate  (cytosol)
   Genes: ECP02994386_RS09300 and ECP02994386_RS09300